One subsystem of AGORA2 Salmonella enterica subsp enterica serovar Gallinarum str 287 91, a genome-scale metabolic model of Salmonella enterica subsp enterica serovar Gallinarum str 287 91, version 2.01: 38 reactions and 39 genes.

reaction | equation | compartment | EC | gene rule | PMID
R07384 | CMP + 2 H+ + Plasmenylethanolamine <=> 1-Alkenyl-2-acylglycerol + CDP-ethanolamine(1-) | cytosol | - | WP_000964141.1 or SG_RS00635 | -
Ethanolamine ammonia-lyase | Ethanolamine => Acetaldehyde + Ammonium | cytosol | 4.3.1.7 | SG_RS12525 or (SG_RS12520 or WP_000372354.1) or (SG_RS09565 or WP_000423759.1) | -
Ethanolamine phosphorylase | Ethanolamine + phosphate => (2-Aminoethyl)phosphonate + Hydrogen peroxide | cytosol | 4.99.1.- | SG_RS20020 or SG_RS10375 | -
glucosamine-1-phosphate N-acetyltransferase | Acetyl-CoA + D-Glucosamine 1-phosphate => N-Acetyl-D-glucosamine 1-phosphate + CoA + H+ | cytosol | 2.3.1.157 | 550538.5.3791_5_4.peg | -
glutamine synthetase (uaaAgld) | ATP + Ammonium + Undecaprenyl-diphospho-N-acetylmuramoyl-(N-acetylglucosamine)-L-alanyl-D-glutamyl-L-lysyl-D-alanyl-D-alanine => ADP + H+ + phosphate + Undecaprenyl-diphospho-N-acetylmuramoyl-(N-acetylglucosamine)-L-alanyl-D-glutaminyl-L-lysyl-D-alanyl-D-alanine | cytosol | 6.3.1.2 | SG_RS17230 | -
Hexadecanoyl(palmitoyl)-glycerol-3-phosphate O-acyltransferase | Glycerol 3-phosphate + fa6coa,Iso-C16:0 CoA Isohexadecanoyl-CoA <=> 1-hexadecanoyl-sn-glycerol 3-phosphate + CoA | cytosol | - | (WP_001272784.1 or SG_RS20620) or (SG_RS15620 and SG_RS09765) | -
phosphoglucosamine mutase | D-Glucosamine 1-phosphate <=> D-Glucosamine 6-phosphate | cytosol | 5.4.2.10 | 550538.5.3377_3.peg | -
Stearoyl-glycerol-3-phosphate O-acyltransferase | Glycerol 3-phosphate + Stearoyl-CoA (n-C18:0CoA) => 1-octadecanoyl-sn-glycerol 3-phosphate + CoA | cytosol | - | (SG_RS20620 or WP_001272784.1) or (SG_RS09765 and SG_RS15620) | -
Tetradecanoyl-CoA(myristoyl)-glycerol-3-phosphate O-acyltransferase | Glycerol 3-phosphate + Tetradecanoyl-CoA (n-C14:0CoA) <=> 1-tetradecanoyl-sn-glycerol 3-phosphate + CoA | cytosol | - | (WP_001272784.1 or SG_RS20620) or (SG_RS15620 and SG_RS09765) | -
dTDP-4-amino-4,6-dideoxy-D-glucose transaminase | dTDP-4-dehydro-6-deoxy-alpha-D-glucose(2-) + L-glutamate => 2-Oxoglutarate + dTDP-4-amino-4,6-dideoxy-D-galactose | cytosol | 2.6.1.59 | SG_RS17830 | -
dTDP-4-amino-4,6-dideoxy-D-glucose acetyltransferase | Acetyl-CoA + dTDP-4-amino-4,6-dideoxy-D-galactose => CoA + dTDP-4-acetamido-4,6-dideoxy-D-galactose + H+ | cytosol | 2.3.1.210 | SG_RS17835 | -
DTDP-4-Dehydrorhamnose 3, 5-Epimerase | dTDP-4-dehydro-6-deoxy-alpha-D-glucose(2-) => dTDP-4-dehydro-6-deoxy-L-mannose(2-) | cytosol | 5.1.3.13 | WP_001523512.1 or SG_RS10730 | -
myristoyl-lipoteichoic acid synthesis (n=24), linked, N-acetylglucosamine substituted | Myristoyllipoteichoic acid (n=24), linked, unsubstituted + 24 UDP-N-acetyl-alpha-D-glucosamine(2-) <=> 24 H+ + Myristoyllipoteichoic acid (n=24), linked, N-acetyl-D-glucosamine + 24 UDP | cytosol | 2.7.8.- | SG_RS17865 | -
palmitoyl-lipoteichoic acid synthesis (n=24), linked, N-acetylglucosamine substituted | Palmitoyllipoteichoic acid (n=24), linked, unsubstituted + 24 UDP-N-acetyl-alpha-D-glucosamine(2-) <=> 24 H+ + Palmitoyllipoteichoic acid (n=24), linked, N-acetyl-D-glucosamine + 24 UDP | cytosol | 2.7.8.- | SG_RS17865 | -
stearoyl-lipoteichoic acid synthesis (n=24), linked, N-acetylglucosamine substituted | Stearoyllipoteichoic acid (n=24), linked, unsubstituted + 24 UDP-N-acetyl-alpha-D-glucosamine(2-) <=> 24 H+ + Stearoyllipoteichoic acid (n=24), linked, N-acetyl-D-glucosamine + 24 UDP | cytosol | 2.7.8.- | SG_RS17865 | -
anteisopentadecanoyl-lipoteichoic acid synthesis (n=24), linked, N-acetylglucosamine substituted | Anteisopentadecanoyllipoteichoic acid (n=24), linked, unsubstituted + 24 UDP-N-acetyl-alpha-D-glucosamine(2-) <=> Anteisopentadecanoyllipoteichoic acid (n=24), linked, N-acetyl-D-glucosamine + 24 H+ + 24 UDP | cytosol | 2.7.8.- | SG_RS17865 | -
anteisoheptadecanoyl-lipoteichoic acid synthesis (n=24), linked, N-acetylglucosamine substituted | Anteisoheptadecanoyllipoteichoic acid (n=24), linked, unsubstituted + 24 UDP-N-acetyl-alpha-D-glucosamine(2-) <=> Anteisoheptadecanoyllipoteichoic acid (n=24), linked, N-acetyl-D-glucosamine + 24 H+ + 24 UDP | cytosol | 2.7.8.- | SG_RS17865 | -
isotetradecanoyl-lipoteichoic acid synthesis (n=24), linked, N-acetylglucosamine substituted | Isotetradecanoyllipoteichoic acid (n=24), linked, unsubstituted + 24 UDP-N-acetyl-alpha-D-glucosamine(2-) <=> 24 H+ + Isotetradecanoyllipoteichoic acid (n=24), linked, N-acetyl-D-glucosamine + 24 UDP | cytosol | 2.7.8.- | SG_RS17865 | -
isopentadecanoyl-lipoteichoic acid synthesis (n=24), linked, N-acetylglucosamine substituted | Isopentadecanoyllipoteichoic acid (n=24), linked, unsubstituted + 24 UDP-N-acetyl-alpha-D-glucosamine(2-) <=> 24 H+ + Isopentadecanoyllipoteichoic acid (n=24), linked, N-acetyl-D-glucosamine + 24 UDP | cytosol | 2.7.8.- | SG_RS17865 | -
isohexadecanoyl-lipoteichoic acid synthesis (n=24), linked, N-acetylglucosamine substituted | Isohexadecanoyllipoteichoic acid (n=24), linked, unsubstituted + 24 UDP-N-acetyl-alpha-D-glucosamine(2-) <=> 24 H+ + Isohexadecanoyllipoteichoic acid (n=24), linked, N-acetyl-D-glucosamine + 24 UDP | cytosol | 2.7.8.- | SG_RS17865 | -
isoheptadecanoyl-lipoteichoic acid synthesis (n=24), linked, N-acetylglucosamine substituted | Isoheptadecanoyllipoteichoic acid (n=24), linked, unsubstituted + 24 UDP-N-acetyl-alpha-D-glucosamine(2-) <=> 24 H+ + Isoheptadecanoyllipoteichoic acid (n=24), linked, N-acetyl-D-glucosamine + 24 UDP | cytosol | 2.7.8.- | SG_RS17865 | -
UDP-N-acetylenolpyruvoylglucosamine reductase | H+ + NADPH + UDP-N-acetyl-3-O-(1-carboxyvinyl)-D-glucosamine => NADP+ + UDP-N-acetylmuramate | cytosol | 1.1.1.158 | WP_000149793.1 or SG_RS17515 | -
UDP-N-acetylmuramoyl-L-alanine synthetase | L-alanine + ATP + UDP-N-acetylmuramate => ADP + H+ + phosphate + UDP-N-acetylmuramoyl-L-alanine | cytosol | 6.3.2.8 | SG_RS00655 or (WP_000919233.1 or WP_000167219.1) | -
UDP-N-acetylmuramoyl-L-alanyl-D-glutamate synthetase | ATP + D-Glutamate + UDP-N-acetylmuramoyl-L-alanine => ADP + H+ + phosphate + UDP-N-acetylmuramoyl-L-alanyl-D-glutamate | cytosol | 6.3.2.9 | SG_RS00640 | -
UDP-N-acetylmuramoyl-L-alanyl-D-glutamate:L-lysine ligase | ATP + L-lysine + UDP-N-acetylmuramoyl-L-alanyl-D-glutamate <=> ADP + H+ + phosphate + UDP-N-acetylmuramoyl-L-alanyl-alpha-D-glutamyl-L-lysine | cytosol | - | WP_001574944.1 or SG_RS14875 | -
UDP-N-acetylmuramoyl-L-alanyl-D-glutamyl-meso-2,6-diaminopimelate synthetase | meso-2,6-Diaminoheptanedioate + ATP + UDP-N-acetylmuramoyl-L-alanyl-D-glutamate => ADP + H+ + phosphate + UDP-N-acetylmuramoyl-L-alanyl-D-gamma-glutamyl-meso-2,6-diaminopimelate | cytosol | 6.3.2.13 | SG_RS00625 | -
UDP-N-acetylmuramoyl-L-alanyl-D-glutamyl-meso-2,6-diaminopimeloyl-D-alanyl-D-alanine synthetase | D-Alanyl-D-alanine + ATP + UDP-N-acetylmuramoyl-L-alanyl-D-gamma-glutamyl-meso-2,6-diaminopimelate => ADP + H+ + phosphate + UDP-N-acetylmuramoyl-L-alanyl-D-glutamyl-meso-2,6-diaminopimeloyl-D-alanyl-D-alanine | cytosol | 6.3.2.15 | - | -
phospho-N-acetylmuramoyl-pentapeptide-transferase (meso-2,6-diaminopimelate) | Undecaprenyl phosphate + UDP-N-acetylmuramoyl-L-alanyl-D-glutamyl-meso-2,6-diaminopimeloyl-D-alanyl-D-alanine => Undecaprenyl-diphospho-N-acetylmuramoyl-L-alanyl-D-glutamyl-meso-2,6-diaminopimeloyl-D-alanyl-D-alanine + UMP | cytosol | 2.7.8.13 | WP_000964141.1 or SG_RS00635 | -
UDP-N-acetylglucosamine-N-acetylmuramyl-(pentapeptide)pyrophosphoryl-undecaprenol N-acetylglucosamine transferase | UDP-N-acetyl-alpha-D-glucosamine(2-) + Undecaprenyl-diphospho-N-acetylmuramoyl-L-alanyl-D-glutamyl-meso-2,6-diaminopimeloyl-D-alanyl-D-alanine => H+ + Undecaprenyl-diphospho-N-acetylmuramoyl-(N-acetylglucosamine)-L-ala-D-glu-meso-2,6-diaminopimeloyl-D-ala-D-ala + UDP | cytosol | 2.4.1.227 | WP_000016615.1 or SG_RS00650 | -
glutamine synthetase (uaagmda) | ATP + Ammonium + Undecaprenyl-diphospho-N-acetylmuramoyl-(N-acetylglucosamine)-L-ala-D-glu-meso-2,6-diaminopimeloyl-D-ala-D-ala => ADP + H+ + phosphate + Undecaprenyl-diphospho-N-acetylmuramoyl-(N-acetylglucosamine)-L-alanyl-D-glutaminyl-meso-2,6-diaminopimeloyl-D-alanyl-D-alanine | cytosol | 6.3.1.2 | SG_RS17230 | -
Peptidoglycan subunit synthesis | Peptidoglycan polymer (n-1 subunits) + H+ + Undecaprenyl-diphospho-N-acetylmuramoyl-(N-acetylglucosamine)-L-ala-D-glu-meso-2,6-diaminopimeloyl-D-ala-D-ala => Peptidoglycan polymer (n subunits) + CO2 + Undecaprenyl diphosphate | cytosol | - | SG_RS00975 or SG_RS19945 | -
undecaprenyl-diphosphatase | H2O + Undecaprenyl diphosphate => H+ + phosphate + Undecaprenyl phosphate | cytosol | 3.6.1.27 | WP_001575857.1 or WP_001281933.1 or SG_RS15610 | -
UDP-N-acetylglucosamine:undecaprenylphosphate N-acetylglucosamine -1-phosphate transferase | UDP-N-acetyl-alpha-D-glucosamine(2-) + Undecaprenyl phosphate => UMP + Undecaprenyl diphospho N-acetyl-glucosamine | cytosol | 2.7.8.33 | SG_RS17865 | -
phospho-N-acetylmuramoyl-pentapeptide-transferase (gamma-glutamate) | UDP-N-acetylmuramoyl-L-alanyl-gamma-D-glutamyl-L-lysyl-D-alanyl-D-alanine + Undecaprenyl phosphate => Undecaprenyl-diphospho-N-acetylmuramoyl-L-alanyl-gamma-D-glutamyl-L-lysyl-D-alanyl-D-alanine + UMP | cytosol | 2.7.8.13 | SG_RS00635 or WP_000964141.1 | -
UDP-N-acetylglucosamine-N-acetylmuramyl-(pentapeptide)pyrophosphoryl-undecaprenol N-acetylglucosamine transferase | Undecaprenyl-diphospho-N-acetylmuramoyl-L-alanyl-gamma-D-glutamyl-L-lysyl-D-alanyl-D-alanine + UDP-N-acetyl-alpha-D-glucosamine(2-) => H+ + Undecaprenyl-diphospho-N-acetylmuramoyl-(N-acetylglucosamine)-L-alanyl-gamma-D-glutamyl-L-lysyl-D-alanyl-D-alanine + UDP | cytosol | 2.4.1.227 | WP_000016615.1 or SG_RS00650 | -
glutamine synthetase (uaaGgla) | ATP + Ammonium + Undecaprenyl-diphospho-N-acetylmuramoyl-(N-acetylglucosamine)-L-alanyl-gamma-D-glutamyl-L-lysyl-D-alanyl-D-alanine => ADP + H+ + phosphate + Undecaprenyl-diphospho-N-acetylmuramoyl-(N-acetylglucosamine)-L-alanyl-D-isoglutaminyl-L-lysyl-D-alanyl-D-alanine | cytosol | 6.3.1.2 | SG_RS17230 | -
Undecaprenyl diphosphate synthase | Farnesyl diphosphate + 8 Isopentenyl diphosphate => 8 Diphosphate + Undecaprenyl diphosphate | cytosol | 2.5.1.31 | SG_RS01130 | -
URFGTT | 2-Octaprenyl-6-methoxy-1,4-benzoquinone + S-Adenosyl-L-methionine => 2-Octaprenyl-3-methyl-6-methoxy-1,4-benzoquinone + S-Adenosyl-L-homocysteine + H+ | cytosol | 2.1.1.- | 550538.5.3696_13.peg | -

Subsystem: Cell wall biosynthesis